Pathway: Folate transport and metabolism - Escherichia coli K-12 W3110
KEGG pathway ecj04981
Organism: Escherichia coli K-12 W3110 (Prokaryotes > Bacteria > Enterobacteria > Escherichia)
The steps and any description are KEGG's general ones. This genome's genes are matched to them by orthology.
Class: Organismal Systems > Digestive system

[Genes]
ygfA (JW2879): predicted ligase [K01934; EC 6.3.3.2]
folA (JW0047): dihydrofolate reductase [K00287; EC 1.5.1.3]
glyA (JW2535): serine hydroxymethyltransferase [K00600; EC 2.1.2.1]
thyA (JW2795): thymidylate synthetase [K00560; EC 2.1.1.45]
mmuM (JW0253): S-methylmethionine:homocysteine methyltransferase [K00547; EC 2.1.1.10]
metH (JW3979): homocysteine-N5-methyltetrahydrofolate transmethylase, B12-dependent [K00548; EC 2.1.1.13]
